Homologous recombination - Bibersteinia trehalosi USDA-ARS-USMARC-188
KEGG pathway btre03440
Organism: Bibersteinia trehalosi USDA-ARS-USMARC-188 (Prokaryotes > Bacteria > other Gammaproteobacteria > Bibersteinia)
The steps and any description are KEGG's general ones. This genome's genes are matched to them by orthology.
Class: Genetic Information Processing > Replication and repair

Homologous recombination (HR) is essential for the accurate repair of DNA double-strand breaks (DSBs), potentially lethal lesions. HR takes place in the late S-G2 phase of the cell cycle and involves the generation of a single-stranded region of DNA, followed by strand invasion, formation of a Holliday junction, DNA synthesis using the intact strand as a template, branch migration and resolution. It is investigated that RecA/Rad51 family proteins play a central role. The breast cancer susceptibility protein Brca2 and the RecQ helicase BLM (Bloom syndrome mutated) are tumor suppressors that maintain genome integrity, at least in part, through HR.

[Genes]
  F542_11910: Single-stranded-DNA-specific exonuclease recJ [K07462; EC 3.1.-.-]
  F542_11670: Single-stranded DNA-binding protein [K03111]
  F542_1720: DNA replication and repair protein recF [K03629]
  F542_12830: DNA repair protein recO [K03584]
  F542_16850: Recombination protein recR [K06187]
  F542_4790: Protein RecA [K03553]
  F542_9560: DNA polymerase I (POL I) [K02335; EC 2.7.7.7]
  F542_14850: Holliday junction DNA helicase motor protein [K03550]
  F542_14860: Holliday junction ATP-dependent DNA helicase RuvB [K03551; EC 5.6.2.4]
  F542_8390: Crossover junction endodeoxyribonuclease RuvC [K01159; EC 3.1.21.10]
  F542_1190: transcriptional regulator [K03655; EC 5.6.2.4]
  F542_1580: ATP-dependent DNA helicase recG [K03655; EC 5.6.2.4]
  F542_5940: Exodeoxyribonuclease V beta chain [K03582; EC 3.1.11.5]
  F542_19660: Exodeoxyribonuclease V, gamma subunit [K03583; EC 3.1.11.5]
  F542_6830: Exodeoxyribonuclease V, alpha subunit [K03581; EC 3.1.11.5]
  F542_6080: DNA polymerase III subunit alpha [K02337; EC 2.7.7.7]
  F542_1710: DNA polymerase III subunit beta [K02338; EC 2.7.7.7]
  F542_9940: DNA polymerase III subunits gamma and tau [K02343; EC 2.7.7.7]
  F542_6460: DNA polymerase III subunit delta [K02340; EC 2.7.7.7]
  F542_19270: DNA polymerase III subunit delta [K02341; EC 2.7.7.7]
  F542_17420: DNA polymerase III, epsilon subunit [K02342; EC 2.7.7.7]
  F542_17920: DNA polymerase III subunit chi [K02339; EC 2.7.7.7]
  F542_14680: DNA polymerase III psi subunit protein [K02344; EC 2.7.7.7]
  F542_15810: Primosomal protein N' [K04066; EC 5.6.2.4]
  F542_13800: Primosomal replication protein n [K02686]
